Lactobacillus plantarum strain 80 (Tjmoutinho/Lactobacillus): Purine metabolism
Organism: Lactiplantibacillus plantarum
46 reactions and 39 genes.
The model file names no subsystems; reactions are grouped by the subsystem or pathway that their identifiers have in BiGG, VMH, KEGG or MetaCyc, so a group may be only a fragment of its pathway.

1. ATP phosphohydrolase (protein-secreting) (rxn00062_c), EC 3.6.1.15, 3.6.1.3, 3.6.1.5
   H2O + ATP -> ADP + Phosphate + H+  (cytosol)
   Genes: 1590_._157_._peg_._263 or 1590_._157_._peg_._457

2. ATP:adenylylsulfate 3'-phosphotransferase (rxn00361_c), EC 2.7.1.25
   ATP + APS <-> ADP + 3-phosphoadenylylsulfate + H+  (cytosol)
   Genes: 1590_._157_._peg_._2078

3. guanosine-3',5'-bis(diphosphate) 3'-diphosphohydrolase (rxn00242_c), EC 3.1.7.2
   H2O + Guanosine 3',5'-bis(diphosphate) -> PPi + GDP  (cytosol)
   Genes: 1590_._157_._peg_._2282

4. ATP:AMP phosphotransferase (rxn00097_c), EC 2.7.4.3
   ATP + AMP + H+ <-> 2 ADP  (cytosol)
   Genes: 1590_._157_._peg_._139

5. 2'-Deoxyguanosine 5'-triphosphate:oxydized-thioredoxin 2'-oxidoreductase (rxn05234_c), EC 1.17.4.2
   GTP + trdrd -> H2O + dGTP + trdox  (cytosol)
   Genes: 1590_._157_._peg_._1915

6. ATP:dGDP phosphotransferase (rxn01353_c), EC 2.7.4.6
   ATP + dGDP <-> ADP + dGTP  (cytosol)
   Genes: 1590_._157_._peg_._1950

7. ATP:deoxyguanosine 5'-phosphotransferase (rxn01444_c), EC 2.7.1.113
   ATP + Deoxyguanosine <-> ADP + H+ + dGMP  (cytosol)
   Genes: ((1590_._157_._peg_._174 or 1590_._157_._peg_._2043) and (1590_._157_._peg_._174 or 1590_._157_._peg_._2043)) or (1590_._157_._peg_._174 or 1590_._157_._peg_._2043)

8. ATP:(d)GMP phosphotransferase (rxn01509_c), EC 2.7.4.12, 2.7.4.8
   ATP + H+ + dGMP <-> ADP + dGDP  (cytosol)
   Genes: 1590_._157_._peg_._1438 or 1590_._157_._peg_._1438

9. Adenosine ribohydrolase (rxn00927_c), EC 3.2.2.1, 3.2.2.7, 3.2.2.8
   H2O + Adenosine <-> D-Ribose + Adenine  (cytosol)
   Genes: 1590_._157_._peg_._734

10. Xanthosine ribohydrolase (rxn01545_c), EC 3.2.2.1, 3.2.2.8
   H2O + Xanthosine <-> D-Ribose + XAN  (cytosol)
   Genes: 1590_._157_._peg_._734

11. Inosine ribohydrolase (rxn01299_c), EC 3.2.2.1, 3.2.2.2, 3.2.2.8
   H2O + Inosine <-> D-Ribose + HYXN  (cytosol)
   Genes: 1590_._157_._peg_._734

12. Guanosine ribohydrolase (rxn01226_c), EC 3.2.2.1, 3.2.2.8
   H2O + Guanosine <-> D-Ribose + Guanine  (cytosol)
   Genes: 1590_._157_._peg_._734

13. GMP:diphosphate 5-phospho-alpha-D-ribosyltransferase (rxn00915_c), EC 2.4.2.22, 2.4.2.7, 2.4.2.8
   PRPP + Guanine -> PPi + H+ + GMP  (cytosol)
   Genes: 1590_._157_._peg_._551

14. inosine-5'-phosphate:NADP+ oxidoreductase (aminating) (rxn00837_c), EC 1.6.6.8, 1.7.1.7
   NADPH + 2 H+ + GMP -> NADP + NH3 + IMP  (cytosol)
   Genes: 1590_._157_._peg_._2602

15. IMP:L-aspartate ligase (GDP-forming) (rxn00838_c), EC 6.3.4.4
   GTP + L-Aspartate + IMP -> Phosphate + GDP + 2 H+ + Adenylosuccinate  (cytosol)
   Genes: 1590_._157_._peg_._2601

16. N6-(1,2-dicarboxyethyl)AMP AMP-lyase (fumarate-forming) (rxn00800_c), EC 4.3.2.2
   Adenylosuccinate <-> AMP + Fumarate  (cytosol)
   Genes: 1590_._157_._peg_._2600 or 1590_._157_._peg_._2600

17. 1-(5'-Phosphoribosyl)-5-amino-4-(N-succinocarboxamide)-imidazole AMP-lyase (rxn03136_c), EC 4.3.2.2
   SAICAR <-> H+ + Fumarate + AICAR  (cytosol)
   Genes: 1590_._157_._peg_._2600 or 1590_._157_._peg_._2600

18. 10-Formyltetrahydrofolate:5'-phosphoribosyl-5-amino-4-imidazolecarboxamide formyltransferase (rxn03137_c), EC 2.1.2.3
   10-Formyltetrahydrofolate + AICAR <-> Tetrahydrofolate + FAICAR  (cytosol)
   Genes: 1590_._157_._peg_._635 and 1590_._157_._peg_._635

19. 10-Formyltetrahydrofolate:5'-phosphoribosylglycinamide formyltransferase (rxn03004_c), EC 2.1.2.2
   10-Formyltetrahydrofolate + GAR <-> H+ + Tetrahydrofolate + N-Formyl-GAR  (cytosol)
   Genes: 1590_._157_._peg_._634 or 1590_._157_._peg_._634

20. 5'-Phosphoribosylformylglycinamide:L-glutamine amido-ligase (ADP-forming) (rxn03084_c), EC 6.3.5.3
   H2O + ATP + L-Glutamine + N-Formyl-GAR -> ADP + Phosphate + L-Glutamate + H+ + 5'-Phosphoribosylformylglycinamidine  (cytosol)
   Genes: 1590_._157_._peg_._629 and 1590_._157_._peg_._630 and 1590_._157_._peg_._631

21. 2-(Formamido)-N1-(5-phosphoribosyl)acetamidine cyclo-ligase (ADP-forming) (rxn02937_c), EC 6.3.3.1
   ATP + 5'-Phosphoribosylformylglycinamidine <-> ADP + Phosphate + H+ + AIR  (cytosol)
   Genes: 1590_._157_._peg_._633 or 1590_._157_._peg_._633

22. IMP 1,2-hydrolase (decyclizing) (rxn00832_c), EC 2.1.2.3, 3.5.4.10
   H2O + IMP <-> FAICAR  (cytosol)
   Genes: 1590_._157_._peg_._635 and 1590_._157_._peg_._635

23. IMP:NAD+ oxidoreductase (rxn00834_c), EC 1.1.1.205
   H2O + NAD + IMP <-> NADH + H+ + XMP  (cytosol)
   Genes: 1590_._157_._peg_._1832

24. ATP:GMP phosphotransferase (rxn00239_c), EC 2.7.4.8
   ATP + H+ + GMP <-> ADP + GDP  (cytosol)
   Genes: 1590_._157_._peg_._1438 or 1590_._157_._peg_._1438

25. IMP:diphosphate phospho-D-ribosyltransferase (rxn00836_c), EC 2.4.2.8
   PRPP + HYXN -> PPi + H+ + IMP  (cytosol)
   Genes: 1590_._157_._peg_._551

26. XMP:pyrophosphate phosphoribosyltransferase (rxn01544_c), EC 2.4.2.22, 2.4.2.8
   PRPP + XAN -> PPi + H+ + XMP  (cytosol)
   Genes: 1590_._157_._peg_._551 or 1590_._157_._peg_._65

27. Adenine aminohydrolase (rxn00926_c), EC 3.5.4.2
   H2O + H+ + Adenine -> NH3 + HYXN  (cytosol)
   Genes: 1590_._157_._peg_._2484

28. AMP:diphosphate phospho-D-ribosyltransferase (rxn00139_c), EC 2.4.2.7, 2.4.2.8
   PRPP + Adenine -> PPi + AMP + H+  (cytosol)
   Genes: 1590_._157_._peg_._3027 or 1590_._157_._peg_._928

29. 5-phosphoribosylamine:diphosphate phospho-alpha-D-ribosyltransferase (glutamate-amidating) (rxn00790_c), EC 2.4.2.14
   H2O + L-Glutamine + PRPP -> PPi + L-Glutamate + H+ + 5-Phosphoribosylamine  (cytosol)
   Genes: 1590_._157_._peg_._632 or 1590_._157_._peg_._1476

30. 5-Phospho-D-ribosylamine:glycine ligase (ADP-forming) (rxn02895_c), EC 6.3.4.13
   ATP + Glycine + 5-Phosphoribosylamine -> ADP + Phosphate + H+ + GAR  (cytosol)
   Genes: 1590_._157_._peg_._636

31. ATP:GDP phosphotransferase (rxn00237_c), EC 2.7.4.6
   ATP + GDP <-> ADP + GTP  (cytosol)
   Genes: 1590_._157_._peg_._1950

32. 1-(5-Phosphoribosyl)-5-amino-4-carboxyimidazole:L-aspartate ligase (ADP-forming) (rxn03147_c), EC 6.3.2.6
   ATP + L-Aspartate + 5'-Phosphoribosyl-4-carboxy-5-aminoimidazole -> ADP + Phosphate + H+ + SAICAR  (cytosol)
   Genes: 1590_._157_._peg_._628 or 1590_._157_._peg_._633

33. ATP:IDP phosphotransferase (rxn00515_c), EC 2.7.4.6
   ATP + IDP <-> ADP + ITP  (cytosol)
   Genes: 1590_._157_._peg_._1950

34. ADPribose ribophosphohydrolase (rxn00775_c), EC 3.6.1.-, 3.6.1.13, 3.6.1.21
   H2O + ADPribose -> AMP + 2 H+ + ribose-5-phosphate  (cytosol)
   Genes: 1590_._157_._peg_._1011

35. ATP:deoxyadenosine 5'-phosphotransferase (rxn01508_c), EC 2.7.1.76
   ATP + Deoxyadenosine <-> ADP + H+ + dAMP  (cytosol)
   Genes: (1590_._157_._peg_._174 or 1590_._157_._peg_._2043) and (1590_._157_._peg_._174 or 1590_._157_._peg_._2043)

36. ATP:dAMP phosphotransferase (rxn01127_c), EC 2.7.4.11, 2.7.4.3
   ATP + H+ + dAMP <-> ADP + dADP  (cytosol)
   Genes: 1590_._157_._peg_._139

37. ATP:dADP phosphotransferase (rxn00839_c), EC 2.7.4.6
   ATP + dADP <-> ADP + dATP  (cytosol)
   Genes: 1590_._157_._peg_._1950

38. 2'-Deoxyadenosine 5'-diphosphate:oxidized-thioredoxin 2'-oxidoreductase (rxn05231_c), EC 1.17.4.1
   ADP + trdrd -> H2O + dADP + trdox  (cytosol)
   Genes: 1590_._157_._peg_._1688 and 1590_._157_._peg_._1689 and 1590_._157_._peg_._676

39. ATP:GTP 3'-diphosphotransferase (rxn00303_c), EC 2.7.6.5
   ATP + GTP <-> AMP + 2 H+ + Guanosine 5'-triphosphate,3'-diphosphate  (cytosol)
   Genes: 1590_._157_._peg_._2282 or (1590_._157_._peg_._1050 or 1590_._157_._peg_._326)

40. 2',3'-Cyclic AMP 3'-nucleotidohydrolase (rxn02521_c), EC 3.1.4.16
   H2O + 2',3'-Cyclic AMP -> H+ + 3'-AMP  (cytosol)
   Genes: 1590_._157_._peg_._3013

41. 2',3'-Cyclic GMP 3'-nucleotidohydrolase (rxn03483_c), EC 3.1.4.16
   H2O + 2',3'-Cyclic GMP -> H+ + Gp  (cytosol)
   Genes: 1590_._157_._peg_._3013

42. ATP:adenosine 5'-phosphotransferase (rxn00134_c), EC 2.7.1.20, 2.7.1.74
   ATP + Adenosine <-> ADP + AMP + H+  (cytosol)
   Genes: 1590_._157_._peg_._1367

43. 2'-Deoxyguanosine 5'-diphosphate:oxidized-thioredoxin 2'-oxidoreductase (rxn05233_c), EC 1.17.4.1
   GDP + trdrd -> H2O + dGDP + trdox  (cytosol)
   Genes: 1590_._157_._peg_._1688 and 1590_._157_._peg_._1689 and 1590_._157_._peg_._676

44. 5-Hydroxyisourate amidohydrolase (rxn04453_c), EC 3.5.2.17
   H2O + 5-Hydroxyisourate -> H+ + 5-Hydroxy-2-oxo-4-ureido-2,5-dihydro-1H-imidazole-5-carboxylate  (cytosol)
   Genes: 1590_._157_._peg_._648

45. rxn04457 (rxn04457_c)
   5-Hydroxy-2-oxo-4-ureido-2,5-dihydro-1H-imidazole-5-carboxylate -> CO2 + (R)-Allantoin  (cytosol)

46. 2'-Deoxyadenosine 5'-triphosphate:oxydized-thioredoxin 2'-oxidoreductase (rxn05232_c), EC 1.17.4.2
   ATP + trdrd -> H2O + dATP + trdox  (cytosol)
   Genes: 1590_._157_._peg_._1915